Aromatic Compound degradation in an organism or community that the file does not name
Subsystem of JX_bin_5_pep (JianfengLiu1/Biohydrogen_GEMs_iMeta), a genome-scale metabolic model of an organism or community that the file does not name. It holds 9 reactions and 1 gene.
The model file names no subsystems; reactions are grouped by the subsystem or pathway that their identifiers have in BiGG, VMH, KEGG or MetaCyc, so a group may be only a fragment of its pathway.

1. 4-hydroxybenzoate--coenzyme A ligase (BCOALIG2), EC 6.2.1.27
   4-Hydroxybenzoate + ATP + CoA → 4 hydroxybenoyl CoA + AMP + Diphosphate  (cytosol)

2. Succinyl:4-hydroxybenzoate CoA transferase (SUCBZT2)
   4-Hydroxybenzoate + Succinyl-CoA ⇌ 4 hydroxybenoyl CoA + Succinate  (cytosol)
   Genes: JX_bin_5_GM000889

3. Benzylsuccinate CoA-transferase (BZSCT), EC 2.8.3.15
   Benzylsuccinate + Succinyl-CoA ⇌ Benzylsuccinyl-CoA + Succinate  (cytosol)

4. Benzylsuccinyl-CoA dehydrogenase (BZSCD)
   Benzylsuccinyl-CoA + FAD ⇌ FADH2 + E-Phenylitaconyl-CoA  (cytosol)

5. Phenylitaconyl-CoA hydratase (PICH), EC 4.2.1.-
   H2O + E-Phenylitaconyl-CoA ⇌ (Hydroxymethylphenyl)succinyl-CoA  (cytosol)

6. 2-[hydroxy(phenyl)methyl]-succinyl-CoA dehydrogenase (HMPSCD)
   (Hydroxymethylphenyl)succinyl-CoA + NAD+ ⇌ H+ + NADH + O-Succinylbenzoyl-CoA  (cytosol)

7. Benzoylsuccinyl-CoA thiolase (BSCT)
   CoA + 4 H+ + O-Succinylbenzoyl-CoA ⇌ Benzoyl-CoA + Succinyl-CoA  (cytosol)

8. Succinyl:benzoate CoA transferase (SUCBZT1)
   Benzoate + 4 H+ + Succinyl-CoA ⇌ Benzoyl-CoA + Succinate  (cytosol)
   Genes: JX_bin_5_GM000889

9. Benzylsuccinate synthase (BZSS), EC 4.1.99.11
   Fumarate + Toluene ⇌ Benzylsuccinate  (cytosol)